lane122s000522_shovill (franciscozorrilla/soil_auxo): Nucleotide Salvage Pathway
Organism: an organism or community that the file does not name
95 reactions and 61 genes.
The model file names no subsystems; reactions are grouped by the subsystem or pathway that their identifiers have in BiGG, VMH, KEGG or MetaCyc, so a group may be only a fragment of its pathway.

1. 2',3'-cyclic-nucleotide phosphodiesterase (UMP) (periplasm) (23PDE2pp), EC 3.1.4.16
   2',3'-Cyclic UMP + H2O => 3 UMP + H+  (periplasm)
   Genes: contig00001_485
   Rhea 27878, 27879; KEGG R03538; MetaNetX MNXR94723

2. 3'-nucleotidase (UMP) (periplasm) (3NTD2pp), EC 3.1.3.6
   3 UMP + H2O => Phosphate + Uridine  (periplasm)
   Genes: contig00001_485
   Rhea 27890, 27891; KEGG R01877; MetaNetX MNXR94932

3. 2',3'-cyclic-nucleotide phosphodiesterase (CMP) (periplasm) (23PDE4pp), EC 3.1.4.16
   2',3'-Cyclic CMP + H2O => 3 CMP + H+  (periplasm)
   Genes: contig00001_485
   Rhea 27882, 27883; KEGG R03929; MetaNetX MNXR94724

4. 3'-nucleotidase (CMP) (periplasm) (3NTD4pp), EC 3.1.3.6
   3 CMP + H2O => Cytidine + Phosphate  (periplasm)
   Genes: contig00001_485
   Rhea 27894, 27895; KEGG R02370; MetaNetX MNXR94934

5. 2',3'-cyclic-nucleotide phosphodiesterase (AMP) (periplasm) (23PDE7pp), EC 3.1.4.16
   2',3'-Cyclic AMP + H2O => 3 AMP + H+  (periplasm)
   Genes: contig00001_485
   Rhea 27886, 27887; KEGG R03537; MetaNetX MNXR94722

6. 3'-nucleotidase (AMP) (periplasm) (3NTD7pp), EC 3.1.3.6
   3 AMP + H2O => Adenosine + Phosphate  (periplasm)
   Genes: contig00001_485
   Rhea 27898, 27899; KEGG R01562; MetaNetX MNXR94935

7. 2',3'-cyclic-nucleotide phosphodiesterase (GMP) (periplasm) (23PDE9pp), EC 3.1.4.16
   2',3'-Cyclic GMP + H2O => Guanosine 3 phosphate + H+  (periplasm)
   Genes: contig00001_485
   Rhea 27858, 27859; KEGG R05135; MetaNetX MNXR94725

8. 3'-nucleotidase (GMP) (periplasm) (3NTD9pp), EC 3.1.3.6
   Guanosine 3 phosphate + H2O => Guanosine + Phosphate  (periplasm)
   Genes: contig00001_485
   Rhea 27862, 27863; KEGG R02148; MetaNetX MNXR94936

9. Adenylate kinase (ADK1), EC 2.7.4.3
   AMP + ATP <=> 2 ADP  (cytosol)
   Genes: contig00018_20
   Rhea 12973, 12974; KEGG R00127; MetaNetX MNXR95450

10. Adenylate cyclase (ADNCYC), EC 4.6.1.1
   ATP => CAMP + Diphosphate  (cytosol)
   Rhea 15389, 15390; KEGG R00089; MetaNetX MNXR95444

11. 3',5'-cyclic-nucleotide phosphodiesterase (PDE1), EC 3.1.4.17, 3.1.4.53
   CAMP + H2O => AMP + H+  (cytosol)
   Genes: contig00001_622
   Rhea 25277, 25278; KEGG R00191; MetaNetX MNXR95886

12. ADPribose diphosphatase (ADPRDP), EC 3.6.1.13
   ADPribose + H2O => AMP + 2 H+ + Alpha-D-Ribose 5-phosphate  (cytosol)
   Genes: contig00001_451 or contig00001_514 or contig00005_170
   MetaNetX MNXR95480

13. ATP amine hydrolysis (spontaneous) (ATPHs), EC 3.5.4.17, 3.5.4.18
   ATP + H2O + H+ => ITP + Ammonium  (cytosol)
   Genes: none (spontaneous)
   Rhea 13037, 13038; KEGG R00088; MetaNetX MNXR96130

14. Nucleoside-triphosphatase (ITP) (NTP10), EC 3.6.1.5
   H2O + ITP => H+ + IDP + Phosphate  (cytosol)
   Genes: contig00001_752 or contig00010_68
   Rhea 28330, 28331; KEGG R00719; MetaNetX MNXR100892

15. Nucleoside triphosphate pyrophosphorylase (itp) (NTPP9), EC 3.6.1.-, 3.6.1.8, 3.6.1.9
   H2O + ITP => H+ + IMP + Diphosphate  (cytosol)
   Genes: contig00001_138 or contig00022_29
   Rhea 29399, 29400; KEGG R00720; MetaNetX MNXR102056

16. Cytosine deaminase (CSND), EC 3.5.4.1
   Cytosine + H2O + H+ => Ammonium + Uracil  (cytosol)
   Genes: contig00001_131
   Rhea 20605, 20606; KEGG R00974; MetaNetX MNXR96927

17. Deoxyuridine phosphorylase (DURIPP), EC 2.4.2.1, 2.4.2.2, 2.4.2.3, 2.4.2.4
   Deoxyuridine + Phosphate <=> 2-Deoxy-D-ribose 1-phosphate + Uracil  (cytosol)
   Genes: contig00006_75
   Rhea 22824, 22825; KEGG R02484; MetaNetX MNXR97818

18. Purine-nucleoside phosphorylase (Deoxyadenosine) (PUNP2), EC 2.4.2.1
   Deoxyadenosine + Phosphate <=> 2-Deoxy-D-ribose 1-phosphate + Adenine  (cytosol)
   Genes: contig00001_522 or contig00003_298
   Rhea 27742, 27743; KEGG R02557; MetaNetX MNXR103344

19. Purine-nucleoside phosphorylase (Deoxyguanosine) (PUNP4), EC 2.4.2.1, 2.4.2.4
   Deoxyguanosine + Phosphate <=> 2-Deoxy-D-ribose 1-phosphate + Guanine  (cytosol)
   Genes: contig00001_522 or contig00003_298
   Rhea 27738, 27739; KEGG R01969; MetaNetX MNXR103346

20. Purine-nucleoside phosphorylase (Deoxyinosine) (PUNP6), EC 2.4.2.1, 2.4.2.4
   Deoxyinosine + Phosphate <=> 2-Deoxy-D-ribose 1-phosphate + Hypoxanthine  (cytosol)
   Genes: contig00001_522 or contig00003_298
   Rhea 27750, 27751; KEGG R02748; MetaNetX MNXR103348

21. Thymidine phosphorylase (TMDPP), EC 2.4.2.2, 2.4.2.4
   Phosphate + Thymidine <=> 2-Deoxy-D-ribose 1-phosphate + Thymine  (cytosol)
   Genes: contig00006_75
   Rhea 16037, 16038; KEGG R01570; MetaNetX MNXR104887

22. Hypoxanthine phosphoribosyltransferase (Hypoxanthine) (HXPRT), EC 2.4.2.8
   Hypoxanthine + 5-Phospho-alpha-D-ribose 1-diphosphate => IMP + Diphosphate  (cytosol)
   Genes: contig00010_199 or contig00022_37
   Rhea 17973, 17974; KEGG R01132; MetaNetX MNXR100752

23. Purine-nucleoside phosphorylase (Inosine) (PUNP5), EC 2.4.2.1, 2.4.2.15
   Inosine + Phosphate <=> Hypoxanthine + Alpha-D-Ribose 1-phosphate  (cytosol)
   Genes: contig00001_522 or contig00003_298
   Rhea 27646, 27647; KEGG R01863; MetaNetX MNXR103347

24. Purine-nucleoside phosphorylase (Adenosine) (PUNP1), EC 2.4.2.1
   Adenosine + Phosphate <=> Adenine + Alpha-D-Ribose 1-phosphate  (cytosol)
   Genes: contig00001_522 or contig00003_298
   Rhea 27642, 27643; KEGG R01561; MetaNetX MNXR103343

25. Adenine deaminase (ADD), EC 3.5.4.2
   Adenine + H2O + H+ => Hypoxanthine + Ammonium  (cytosol)
   Genes: contig00002_241 or contig00005_240
   Rhea 23688, 23689; KEGG R01244; MetaNetX MNXR95443

26. Adenine phosphoribosyltransferase (ADPT), EC 2.4.2.7, 2.4.2.8
   Adenine + 5-Phospho-alpha-D-ribose 1-diphosphate => AMP + Diphosphate  (cytosol)
   Genes: contig00001_207
   Rhea 16609, 16610; KEGG R00190; MetaNetX MNXR95482

27. Purine-nucleoside phosphorylase (Guanosine) (PUNP3), EC 2.4.2.1, 2.4.2.15
   Guanosine + Phosphate <=> Guanine + Alpha-D-Ribose 1-phosphate  (cytosol)
   Genes: contig00001_522 or contig00003_298
   Rhea 13233, 13234; KEGG R02147; MetaNetX MNXR103345

28. Guanine phosphoribosyltransferase (GUAPRT), EC 2.4.2.22, 2.4.2.7, 2.4.2.8
   Guanine + 5-Phospho-alpha-D-ribose 1-diphosphate => GMP + Diphosphate  (cytosol)
   Genes: contig00010_199 or contig00022_37
   Rhea 25424, 25425; KEGG R01229; MetaNetX MNXR100409

29. Guanylate kinase (GMP:ATP) (GK1), EC 2.7.4.8
   ATP + GMP <=> ADP + GDP  (cytosol)
   Genes: contig00001_742
   Rhea 20780, 20781; KEGG R00332; MetaNetX MNXR100144

30. 5'-nucleotidase (GMP) (NTD9), EC 3.1.3.5
   GMP + H2O => Guanosine + Phosphate  (cytosol)
   Genes: contig00001_485
   Rhea 27714, 27715; KEGG R01227; MetaNetX MNXR100381

31. Purine-nucleoside phosphorylase (Xanthosine) (PUNP7), EC 2.4.2.-, 2.4.2.1
   Phosphate + Xanthosine <=> Alpha-D-Ribose 1-phosphate + Xanthine  (cytosol)
   Genes: contig00001_522 or contig00003_298
   Rhea 27638, 27639; KEGG R02297; MetaNetX MNXR103349

32. Pyrimidine-nucleoside phosphorylase (uracil) (PYNP2r), EC 2.4.2.2, 2.4.2.3
   Phosphate + Uridine <=> Alpha-D-Ribose 1-phosphate + Uracil  (cytosol)
   Genes: contig00006_75
   Rhea 24388, 24389; KEGG R01876; MetaNetX MNXR103377

33. Uracil phosphoribosyltransferase (UPPRT), EC 2.4.2.9
   5-Phospho-alpha-D-ribose 1-diphosphate + Uracil => Diphosphate + UMP  (cytosol)
   Genes: contig00001_721 or contig00009_157
   Rhea 13017, 13018; KEGG R00966; MetaNetX MNXR105142

34. 5'-nucleotidase (UMP) (NTD2), EC 3.1.3.5
   H2O + UMP => Phosphate + Uridine  (cytosol)
   Genes: contig00001_485 or contig00005_347 or contig00014_46
   Rhea 29359, 29360; KEGG R00963; MetaNetX MNXR102032

35. Uridine kinase  ATPUridine (URIK1), EC 2.7.1.213, 2.7.1.48
   ATP + Uridine => ADP + H+ + UMP  (cytosol)
   Genes: contig00001_234 or contig00004_165
   Rhea 16825, 16826; KEGG R00964; MetaNetX MNXR105162

36. UMP kinase (UMPK), EC 2.7.4.14, 2.7.4.22, 2.7.4.4
   ATP + UMP <=> ADP + UDP  (cytosol)
   Genes: contig00001_788 or contig00003_10 or contig00003_265
   Rhea 24400, 24401; KEGG R00158; MetaNetX MNXR105118

37. Uridine kinase (GTP:Uridine) (URIK2), EC 2.7.1.48
   GTP + Uridine => GDP + H+ + UMP  (cytosol)
   Genes: contig00001_234 or contig00004_165
   Rhea 27650, 27651; KEGG R00968; MetaNetX MNXR105163

38. Xanthine phosphoribosyltransferase (XPPT), EC 2.4.2.22, 2.4.2.8
   5-Phospho-alpha-D-ribose 1-diphosphate + Xanthine => Diphosphate + Xanthosine 5'-phosphate  (cytosol)
   Genes: contig00003_195 or contig00022_19
   Rhea 10800, 10801; KEGG R02142; MetaNetX MNXR105243

39. 5'-nucleotidase (XMP) (NTD10), EC 3.1.3.5
   H2O + Xanthosine 5'-phosphate => Phosphate + Xanthosine  (cytosol)
   Genes: contig00001_485
   Rhea 28530, 28531; KEGG R02719; MetaNetX MNXR102029

40. Xanthosine hydrolase (XTSNH), EC 3.2.2.1
   H2O + Xanthosine => D-Ribose + Xanthine  (cytosol)
   Genes: contig00002_370
   Rhea 27994, 27995; KEGG R02143; MetaNetX MNXR105245

41. Cytidylate kinase (CMP) (CYTK1), EC 2.7.4.14, 2.7.4.25
   ATP + CMP <=> ADP + CDP  (cytosol)
   Genes: contig00003_265
   Rhea 11600, 11601; KEGG R00512; MetaNetX MNXR97047

42. Nucleoside-diphosphate kinase (ATP:CDP) (NDPK3), EC 2.7.4.6
   ATP + CDP <=> ADP + CTP  (cytosol)
   Genes: contig00003_246
   Rhea 25237, 25238; KEGG R00570; MetaNetX MNXR101936

43. Nucleoside-triphosphatase (CTP) (NTP5), EC 3.6.1.15, 3.6.1.5
   CTP + H2O => CDP + H+ + Phosphate  (cytosol)
   Genes: contig00001_752
   Rhea 29387, 29388; KEGG R00569; MetaNetX MNXR102045

44. Ribonucleoside-diphosphate reductase (CDP) (RNDR3), EC 1.17.4.1
   CDP + Reduced thioredoxin => DCDP + H2O + Oxidized thioredoxin  (cytosol)
   Genes: contig00007_99 or contig00008_91 or contig00010_67 or contig00011_126 or (contig00003_412 and contig00003_414 and contig00003_415)
   KEGG R02024; MetaNetX MNXR104064

45. Cytidylate kinase (dCMP) (CYTK2), EC 2.7.4.13, 2.7.4.14, 2.7.4.25
   ATP + DCMP <=> ADP + DCDP  (cytosol)
   Genes: contig00003_265
   Rhea 25094, 25095; KEGG R01665; MetaNetX MNXR97053

46. Nucleoside-diphosphate kinase (ATP:dCDP) (NDPK7), EC 2.7.4.6
   ATP + DCDP <=> ADP + DCTP  (cytosol)
   Genes: contig00003_246
   Rhea 27678, 27679; KEGG R02326; MetaNetX MNXR101939

47. Nucleoside triphosphate pyrophosphorylase (dctp) (NTPP3), EC 3.6.1.12, 3.6.1.65, 3.6.1.9
   DCTP + H2O => DCMP + H+ + Diphosphate  (cytosol)
   Genes: contig00006_6 or contig00007_110 or contig00008_226 or contig00022_29
   Rhea 22636, 22637; KEGG R01668; MetaNetX MNXR97203

48. 5'-nucleotidase (dCMP) (NTD3), EC 3.1.3.5, 3.1.3.89
   DCMP + H2O => Deoxycytidine + Phosphate  (cytosol)
   Genes: contig00001_485
   Rhea 29363, 29364; KEGG R01664; MetaNetX MNXR102033

49. Deoxycytidine deaminase (DCYTD), EC 3.5.4.5
   Deoxycytidine + H2O + H+ => Deoxyuridine + Ammonium  (cytosol)
   Genes: contig00001_307
   Rhea 13433, 13434; KEGG R02485; MetaNetX MNXR97207

50. Deoxyuridine kinase (ATP:Deoxyuridine) (DURIK1), EC 2.7.1.145, 2.7.1.21
   ATP + Deoxyuridine => ADP + DUMP + H+  (cytosol)
   Genes: contig00009_173
   Rhea 28206, 28207; KEGG R02099; MetaNetX MNXR97817

51. 5'-nucleotidase (dUMP) (NTD1), EC 3.1.3.5, 3.1.3.89
   DUMP + H2O => Deoxyuridine + Phosphate  (cytosol)
   Genes: contig00001_485 or contig00005_347 or contig00014_46
   Rhea 29355, 29356; KEGG R02102; MetaNetX MNXR102028

52. Uridylate kinase (dUMP) (URIDK2r), EC 2.7.4.13, 2.7.4.4, 2.7.4.9
   ATP + DUMP <=> ADP + DUDP  (cytosol)
   Genes: contig00003_10
   Rhea 30655, 30656; KEGG R02098; MetaNetX MNXR105160

53. Nucleoside-diphosphate kinase (ATP:dUDP) (NDPK6), EC 2.7.4.6
   ATP + DUDP <=> ADP + DUTP  (cytosol)
   Genes: contig00003_246
   Rhea 28582, 28583; KEGG R02331; MetaNetX MNXR101938

54. Nucleoside triphosphate pyrophosphorylase (ctp) (NTPP4), EC 3.6.1.65, 3.6.1.8, 3.6.1.9
   CTP + H2O => CMP + H+ + Diphosphate  (cytosol)
   Genes: contig00006_6 or contig00007_110 or contig00008_226 or contig00022_29
   Rhea 27762, 27763; KEGG R00515; MetaNetX MNXR102053

55. Ribonucleoside triphosphate reductase  CTP (RNTR3), EC 1.17.4.2
   CTP + Reduced thioredoxin => DCTP + H2O + Oxidized thioredoxin  (cytosol)
   Genes: contig00005_126 or contig00010_67 or contig00011_126
   KEGG R02022; MetaNetX MNXR104076

56. Diguanylate cyclase (DGUNC)
   2 GTP => Cyclic diguanosine monophosphate + 2 Diphosphate  (cytosol)
   Genes: contig00001_565 or contig00002_288 or contig00002_289 or contig00006_147 or contig00009_144 or contig00009_192 or contig00014_52 or contig00025_13
   MetaNetX MNXR97353

57. GTP amine hydrolysis (spontaneous) (GTPHs)
   GTP + H2O + H+ => Ammonium + XTP  (cytosol)
   Genes: none (spontaneous)
   MetaNetX MNXR100459

58. Nucleoside triphosphate pyrophosphorylase (xtp) (NTPP11), EC 3.6.1.-, 3.6.1.66
   H2O + XTP => H+ + Diphosphate + Xanthosine 5'-phosphate  (cytosol)
   Genes: contig00001_138
   Rhea 28610, 28611; KEGG R02720; MetaNetX MNXR102051

59. Inosine hydrolase (INSH), EC 3.2.2.1, 3.2.2.2, 3.2.2.8
   H2O + Inosine => Hypoxanthine + D-Ribose  (cytosol)
   Genes: contig00002_370
   Rhea 16657, 16658; KEGG R01770; MetaNetX MNXR100844

60. Linear diguanylate phosphodiesterase (LDGUNPD)
   5-Phosphoguanylyl(3->5)guanosine + H2O => 2 GMP + H+  (cytosol)
   MetaNetX MNXR101036

61. Nucleoside-diphosphate kinase (ATP:GDP) (NDPK1), EC 2.7.4.6
   ATP + GDP <=> ADP + GTP  (cytosol)
   Genes: contig00003_246
   Rhea 27686, 27687; KEGG R00330; MetaNetX MNXR96119

62. Nucleoside-diphosphate kinase (ATP:UDP) (NDPK2), EC 2.7.4.6
   ATP + UDP <=> ADP + UTP  (cytosol)
   Genes: contig00003_246
   Rhea 25098, 25099; KEGG R00156; MetaNetX MNXR101935

63. Nucleoside triphosphate pyrophosphorylase (utp) (NTPP8), EC 3.6.1.8, 3.6.1.9
   H2O + UTP => H+ + Diphosphate + UMP  (cytosol)
   Genes: contig00022_29
   Rhea 29395, 29396; KEGG R00662; MetaNetX MNXR102055

64. Ribonucleoside triphosphate reductase  UTP (RNTR4), EC 1.17.4.2
   Reduced thioredoxin + UTP => DUTP + H2O + Oxidized thioredoxin  (cytosol)
   Genes: contig00005_126 or contig00010_67 or contig00011_126
   KEGG R02023; MetaNetX MNXR104079

65. Nicotinate-nucleotide adenylyltransferase (NNATr), EC 2.7.7.1, 2.7.7.18
   ATP + H+ + Nicotinate D-ribonucleotide <=> Deamino-NAD+ + Diphosphate  (cytosol)
   Genes: contig00001_276
   Rhea 22860, 22861; KEGG R03005; MetaNetX MNXR101978

66. 5'-nucleotidase (CMP) (NTD4), EC 3.1.3.5, 3.1.3.91
   CMP + H2O => Cytidine + Phosphate  (cytosol)
   Genes: contig00001_485
   Rhea 29367, 29368; KEGG R00511; MetaNetX MNXR102034

67. Cytidine deaminase (CYTD), EC 3.5.4.5
   Cytidine + H2O + H+ => Ammonium + Uridine  (cytosol)
   Genes: contig00001_307
   Rhea 16069, 16070; KEGG R01878; MetaNetX MNXR97039

68. ATP:cytidine 5'-phosphotransferase (CYTDK1), EC 2.7.1.213, 2.7.1.48
   ATP + Cytidine => ADP + CMP + H+  (cytosol)
   Genes: contig00001_234
   Rhea 24674, 24675; KEGG R00513; MetaNetX MNXR97041

69. Cytidine kinase (GTP) (CYTDK2), EC 2.7.1.213, 2.7.1.48
   Cytidine + GTP => CMP + GDP + H+  (cytosol)
   Genes: contig00001_234 or contig00004_165
   Rhea 28162, 28163; KEGG R00517; MetaNetX MNXR97042

70. 5'-nucleotidase (AMP) (NTD7), EC 3.1.3.5
   AMP + H2O => Adenosine + Phosphate  (cytosol)
   Genes: contig00001_485
   Rhea 29375, 29376; KEGG R00183; MetaNetX MNXR102037

71. Adenosine kinase (ADNK1), EC 2.7.1.20, 2.7.1.74
   Adenosine + ATP => ADP + AMP + H+  (cytosol)
   Genes: contig00026_8
   Rhea 20824, 20825; KEGG R00185; MetaNetX MNXR95456

72. Nucleoside-triphosphatase (GTP) (NTP3), EC 3.6.1.15, 3.6.1.5, 3.6.5.1, 3.6.5.2, 3.6.5.3, 3.6.5.4, 3.6.5.5, 3.6.5.6
   GTP + H2O => GDP + H+ + Phosphate  (cytosol)
   Genes: contig00001_752
   Rhea 19669, 19670; KEGG R00335; MetaNetX MNXR102043

73. Nucleoside triphosphate pyrophosphorylase (gtp) (NTPP2), EC 3.6.1.-, 3.6.1.8, 3.6.1.9
   GTP + H2O => GMP + H+ + Diphosphate  (cytosol)
   Genes: contig00005_170 or contig00007_3 or contig00010_166 or contig00022_29
   Rhea 29391, 29392; KEGG R00426; MetaNetX MNXR102052

74. Nucleoside triphosphate pyrophosphorylase (atp) (NTPP6), EC 3.6.1.8, 3.6.1.9
   ATP + H2O => AMP + H+ + Diphosphate  (cytosol)
   Genes: contig00022_29
   Rhea 14245, 14246; KEGG R00087; MetaNetX MNXR102054

75. Ribonucleoside-diphosphate reductase (ADP) (RNDR1), EC 1.17.4.1
   ADP + Reduced thioredoxin => DADP + H2O + Oxidized thioredoxin  (cytosol)
   Genes: contig00007_99 or contig00008_91 or contig00010_67 or contig00011_126 or (contig00003_412 and contig00003_414 and contig00003_415)
   KEGG R02017; MetaNetX MNXR104060

76. Deoxyadenylate kinase (DADK), EC 2.7.4.11, 2.7.4.13, 2.7.4.3
   ATP + DAMP <=> ADP + DADP  (cytosol)
   Genes: contig00018_20
   Rhea 23100, 23101; KEGG R01547; MetaNetX MNXR96117

77. Nucleoside-diphosphate kinase (ATP:dADP) (NDPK8), EC 2.7.4.6
   ATP + DADP <=> ADP + DATP  (cytosol)
   Genes: contig00003_246
   Rhea 27674, 27675; KEGG R01137; MetaNetX MNXR101940

78. DATP amine hydrolysis (spontaneous) (DATPHs)
   DATP + H2O + H+ => DITP(4-) + Ammonium  (cytosol)
   Genes: none (spontaneous)
   MetaNetX MNXR97174

79. Nucleoside triphosphate pyrophosphorylase (ditp) (NTPP10), EC 3.6.1.-, 3.6.1.66
   DITP(4-) + H2O => DIMP C10H12N4O7P + H+ + Diphosphate  (cytosol)
   Genes: contig00001_138 or contig00022_29
   Rhea 28342, 28343; KEGG R03531; MetaNetX MNXR102050

80. 5'-nucleotidase (dIMP) (NTD12)
   DIMP C10H12N4O7P + H2O => Deoxyinosine + Phosphate  (cytosol)
   Rhea 29383, 29384; MetaNetX MNXR102031

81. Nucleoside triphosphate pyrophosphorylase (datp) (NTPP5), EC 3.6.1.19, 3.6.1.9
   DATP + H2O => DAMP + H+ + Diphosphate  (cytosol)
   Genes: contig00002_597 or contig00004_164 or contig00022_29
   Rhea 28334, 28335; MetaNetX MNXR97173

82. 5'-nucleotidase (dAMP) (NTD6), EC 3.1.3.5, 3.1.3.89
   DAMP + H2O => Deoxyadenosine + Phosphate  (cytosol)
   Genes: contig00001_485
   Rhea 29371, 29372; KEGG R02088; MetaNetX MNXR102036

83. Ribonucleoside-diphosphate reductase (GDP) (RNDR2), EC 1.17.4.1
   GDP + Reduced thioredoxin => DGDP + H2O + Oxidized thioredoxin  (cytosol)
   Genes: contig00007_99 or contig00008_91 or contig00010_67 or contig00011_126 or (contig00003_412 and contig00003_414 and contig00003_415)
   KEGG R02019; MetaNetX MNXR104062

84. Deoxyguanylate kinase (dGMP:ATP) (DGK1), EC 2.7.4.12, 2.7.4.13, 2.7.4.8
   ATP + DGMP <=> ADP + DGDP  (cytosol)
   Genes: contig00001_742
   Rhea 12697, 12698; KEGG R02090; MetaNetX MNXR97320

85. Nucleoside-diphosphate kinase (ATP:dGDP) (NDPK5), EC 2.7.4.6
   ATP + DGDP <=> ADP + DGTP  (cytosol)
   Genes: contig00003_246
   Rhea 27690, 27691; KEGG R01857; MetaNetX MNXR96118

86. Nucleoside triphosphate pyrophosphorylase (dgtp) (NTPP1), EC 3.6.1.-, 3.6.1.19, 3.6.1.9
   DGTP + H2O => DGMP + H+ + Diphosphate  (cytosol)
   Genes: contig00005_170 or contig00007_3 or contig00010_166 or contig00022_29
   Rhea 28362, 28363; KEGG R01855; MetaNetX MNXR102049

87. 5'-nucleotidase (dGMP) (NTD8), EC 3.1.3.5, 3.1.3.89
   DGMP + H2O => Deoxyguanosine + Phosphate  (cytosol)
   Genes: contig00001_485
   Rhea 29379, 29380; KEGG R01968; MetaNetX MNXR102038

88. Ribonucleoside-diphosphate reductase (UDP) (RNDR4), EC 1.17.4.1
   Reduced thioredoxin + UDP => DUDP + H2O + Oxidized thioredoxin  (cytosol)
   Genes: contig00007_99 or contig00008_91 or contig00010_67 or contig00011_126 or (contig00003_412 and contig00003_414 and contig00003_415)
   KEGG R02018; MetaNetX MNXR104066

89. Ribonucleoside triphosphate reductase  ATP (RNTR1), EC 1.17.4.2
   ATP + Reduced thioredoxin => DATP + H2O + Oxidized thioredoxin  (cytosol)
   Genes: contig00005_126 or contig00010_67 or contig00011_126
   KEGG R02014; MetaNetX MNXR104070

90. Ribonucleoside triphosphate reductase  GTP (RNTR2), EC 1.17.4.2
   GTP + Reduced thioredoxin => DGTP + H2O + Oxidized thioredoxin  (cytosol)
   Genes: contig00005_126 or contig00010_67 or contig00011_126
   KEGG R02020; MetaNetX MNXR104073

91. DTMP kinase (DTMPK), EC 2.7.4.12, 2.7.4.13, 2.7.4.9
   ATP + DTMP <=> ADP + DTDP  (cytosol)
   Genes: contig00022_3
   Rhea 13517, 13518; KEGG R02094; MetaNetX MNXR97804

92. Nucleoside-diphosphate kinase (ATP:dTDP) (NDPK4), EC 2.7.4.6
   ATP + DTDP <=> ADP + DTTP  (cytosol)
   Genes: contig00003_246
   Rhea 27682, 27683; KEGG R02093; MetaNetX MNXR101937

93. Nucleoside triphosphate pyrophosphorylase (dttp) (NTPP7), EC 3.6.1.19, 3.6.1.9
   DTTP + H2O => DTMP + H+ + Diphosphate  (cytosol)
   Genes: contig00022_29
   Rhea 28534, 28535; KEGG R11323; MetaNetX MNXR97809

94. 5'-nucleotidase (dTMP) (NTD5), EC 3.1.3.35, 3.1.3.5, 3.1.3.89
   DTMP + H2O => Phosphate + Thymidine  (cytosol)
   Genes: contig00001_485 or contig00005_347 or contig00014_46
   Rhea 11080, 11081; KEGG R01569; MetaNetX MNXR102035

95. Thymidine kinase (ATP:thymidine) (TMDK1), EC 2.7.1.145, 2.7.1.21
   ATP + Thymidine => ADP + DTMP + H+  (cytosol)
   Genes: contig00009_173
   Rhea 19129, 19130; KEGG R01567; MetaNetX MNXR104885